1965571.0 (lanl/friendlyNets): Alanine, aspartate and glutamate metabolism
Organism: Erysipelatoclostridium sp. An173
14 reactions and 23 genes.
The model file names no subsystems; reactions are grouped by the subsystem or pathway that their identifiers have in BiGG, VMH, KEGG or MetaCyc, so a group may be only a fragment of its pathway.

- H2O + 2 ATP + CO2 + NH3 => Carbamoylphosphate + 2 ADP + Phosphate + 3 H+ in the cytosol. Carbon-dioxide:ammonia ligase (ADP-forming,carbamate-phosphorylating) (EC 6.3.4.16, 6.3.4.16-), encoded by WP_087373371.1.
- H2O + NAD + L-Alanine <=> NADH + NH3 + Pyruvate + H+ in the cytosol. L-Alanine:NAD+ oxidoreductase (deaminating) (EC 1.4.1.1), encoded by WP_087300541.1.
- O2 + H2O + L-Aspartate => NH3 + H2O2 + Oxaloacetate in the cytosol. L-Aspartic acid:oxygen oxidoreductase (deaminating) (EC 1.4.3.16, 1.4.3.2), encoded by WP_087302391.1.
- 2-Oxoglutarate + L-Aspartate <=> L-Glutamate + Oxaloacetate in the cytosol. L-Aspartate:2-oxoglutarate aminotransferase (EC 2.6.1.1), encoded by WP_087300793.1 or WP_087372647.1 or WP_087298412.1 or WP_087370719.1.
- L-Glutamine + D-fructose-6-phosphate <=> L-Glutamate + D-Glucosamine phosphate in the cytosol. L-glutamine:D-fructose-6-phosphate isomerase (deaminating) (EC 2.6.1.16), encoded by WP_087302837.1.
- ATP + NH3 + L-Glutamate => ADP + Phosphate + L-Glutamine + H+ in the cytosol. L-Glutamate:ammonia ligase (ADP-forming) (EC 6.3.1.2), encoded by WP_087372422.1.
- L-Glutamine + H2O + ATP + L-Aspartate => L-Asparagine + PPi + AMP + L-Glutamate + 2 H+ in the cytosol. L-aspartate:L-glutamine amido-ligase (AMP-forming) (EC 6.3.5.4), encoded by WP_087300581.1 or WP_239404257.1.
- H2O + NADP + L-Glutamate <=> NADPH + NH3 + 2-Oxoglutarate + H+ in the cytosol. L-Glutamate:NADP+ oxidoreductase (deaminating) (EC 1.4.1.3, 1.4.1.4), encoded by WP_087302752.1 or WP_087374651.1 or WP_087302835.1 or WP_087374649.1.
- NADP + 2 L-Glutamate <=> NADPH + 2-Oxoglutarate + L-Glutamine + H+ in the cytosol. L-Glutamate:NADP+ oxidoreductase (transaminating) (EC 1.4.1.13), encoded by WP_087374649.1 and (WP_087374651.1 or WP_087302835.1).
- H2O + L-Glutamine => NH3 + L-Glutamate in the cytosol. L-Glutamine amidohydrolase (EC 3.5.1.2, 3.5.1.38, 6.3.5.4), encoded by WP_087374953.1 or WP_087374180.1 or WP_087300565.1 or WP_087374951.1.
- H2O + L-Asparagine => NH3 + L-Aspartate in the cytosol. L-Asparagine amidohydrolase (EC 3.5.1.1, 3.5.1.38), encoded by WP_087300155.1.
- ATP + NH3 + L-Aspartate => PPi + AMP + 2 H+ + L-Asparagine in the cytosol. L-Aspartate:ammonia ligase (AMP-forming) (EC 6.3.1.1, 6.3.5.4), encoded by WP_087300168.1.
- Citrulline + ATP + L-Aspartate => PPi + AMP + 2 H+ + L-Argininosuccinate in the cytosol. L-Citrulline:L-aspartate ligase (AMP-forming) (EC 6.3.4.5), encoded by WP_087301278.1.
- L-Argininosuccinate <=> L-Arginine + Fumarate in the cytosol. 2-(Nomega-L-arginino)succinate arginine-lyase (fumarate-forming) (EC 4.3.2.1), encoded by WP_087370689.1.

Genes: WP_087302391.1, WP_087300581.1, WP_239404257.1, WP_087370689.1, WP_087300168.1, WP_087302837.1, WP_087372422.1, WP_087373371.1, WP_087374953.1, WP_087374180.1, WP_087300565.1, WP_087374951.1, WP_087302752.1, WP_087374651.1, WP_087302835.1, WP_087374649.1, WP_087300541.1, WP_087300793.1, WP_087372647.1, WP_087298412.1, WP_087370719.1, WP_087301278.1, WP_087300155.1